Fatty acid synthesis in Staphylococcus lentus F1142
Subsystem of EMBL GEMs Staphylococcus lentus F1142, a genome-scale metabolic model of Staphylococcus lentus F1142. It holds 5 reactions and 2 genes.
The model file names no subsystems; reactions are grouped by the subsystem or pathway that their identifiers have in BiGG, VMH, KEGG or MetaCyc, so a group may be only a fragment of its pathway.

1. Fatty acid biosynthesis (n-C12:0)
   Decanoyl-ACP (n-C10:0ACP) + 3 H+ + Malonyl-[acyl-carrier protein] + 2 NADPH -> Acyl carrier protein + CO2 + Dodecanoyl-ACP (n-C12:0ACP) + H2O + 2 NADP+  (cytosol)

2. Fatty acid biosynthesis (n-C18:1)
   2 H+ + Malonyl-[acyl-carrier protein] + NADPH + Palmitoyl-ACP (n-C16:0ACP) -> Acyl carrier protein + CO2 + H2O + NADP+ + Cis-octadec-11-enoyl-[acyl-carrier protein] (n-C18:1)  (cytosol)

3. B-ketoacyl synthetase (octadecanoate), EC 2.3.1.41
   Acetyl-CoA + 23 H+ + 8 Malonyl-CoA + 16 NADPH -> 8 CO2 + 9 CoA + 7 H2O + 16 NADP+ + Octadecanoate (n-C18:0)  (cytosol)
   Genes: WP_016999322.1 and WP_016999323.1

4. B-ketoacyl synthetase (n-C18:1)
   Acetyl-CoA + 22 H+ + 8 Malonyl-CoA + 15 NADPH -> 8 CO2 + 9 CoA + 7 H2O + 15 NADP+ + Octadecenoate (n-C18:1)  (cytosol)
   Genes: WP_016999322.1 and WP_016999323.1

5. B-ketoacyl synthetase (n-C16:1)
   Acetyl-CoA + 19 H+ + 7 Malonyl-CoA + 13 NADPH -> 7 CO2 + 8 CoA + 6 H2O + Hexadecenoate (n-C16:1) + 13 NADP+  (cytosol)
   Genes: WP_016999322.1 and WP_016999323.1

Genes: WP_016999322.1, WP_016999323.1